One subsystem of AGORA2 Escherichia coli KTE129, a genome-scale metabolic model of Escherichia coli KTE129, version 2.01: 20 reactions and 25 genes.

1. 3-deoxy-D-arabino-heptulosonate 7-phosphate synthetase, EC 4.1.2.15
   D-Erythrose 4-phosphate + H2O + Phosphoenolpyruvate → 2-Dehydro-3-deoxy-D-arabino-heptonate 7-phosphate + phosphate  (cytosol)
   Genes: unknown gene and (WIS_RS15865 or WIS_RS20625 or WIS_RS10965) and unknown gene
   MetaNetX MNXR1486

2. 3-dehydroquinate synthase, EC 4.2.3.4
   2-Dehydro-3-deoxy-D-arabino-heptonate 7-phosphate → 3-Dehydroquinate + phosphate  (cytosol)
   Genes: WP_001356903.1 or WIS_RS06970
   MetaNetX MNXR1594

3. 3-dehydroquinate dehydratase, irreversible, EC 4.2.1.10
   3-Dehydroquinate → 3-Dehydroshikimate + H2O  (cytosol)
   Genes: WIS_RS15925
   MetaNetX MNXR55233

4. shikimate dehydrogenase, EC 1.1.1.25
   3-Dehydroshikimate + H+ + NADPH ⇌ NADP+ + Shikimate  (cytosol)
   Genes: WIS_RS07490 or WIS_RS15930 or WP_000383469.1
   MetaNetX MNXR55917

5. shikimate:NAD+ 3-oxidoreductase
   NAD+ + Shikimate ⇌ 3-Dehydroshikimate + H+ + NADH  (cytosol)
   Genes: WP_000383469.1

6. shikimate kinase, EC 2.7.1.71
   ATP + Shikimate → ADP + H+ + Shikimate 5-phosphate  (cytosol)
   Genes: 1169384.3.3677_1.peg or 1169384.3.429_3.peg
   MetaNetX MNXR4842

7. 3-phosphoshikimate 1-carboxyvinyltransferase, EC 2.5.1.19
   Phosphoenolpyruvate + Shikimate 5-phosphate ⇌ 5-O-(1-Carboxyvinyl)-3-phosphoshikimate + phosphate  (cytosol)
   Genes: 1169384.3.965.peg
   MetaNetX MNXR4464

8. chorismate synthase, EC 4.2.3.5
   5-O-(1-Carboxyvinyl)-3-phosphoshikimate → chorismate + phosphate  (cytosol)
   Genes: 1169384.3.2577_9.peg
   MetaNetX MNXR1160

9. chorismate mutase, EC 5.4.99.5
   chorismate → Prephenate  (cytosol)
   Genes: 1169384.3.2829_10_13.peg or 1169384.3.2830_10_23.peg or 1169384.3.508_10.peg
   MetaNetX MNXR1159

10. L-arogenate aminotransferase
   L-Arogenate + 2-Oxoglutarate ⇌ L-glutamate + Prephenate  (cytosol)
   Genes: WIS_RS08455 or WP_001297164.1

11. 3,4-Dihydroxy-L-phenylalanine:2-oxoglutarate aminotransferase
   2 L-dopa + 2 2-Oxoglutarate ⇌ 2 3-(4-hydroxyphenyl)pyruvate + 2 L-glutamate + O2  (cytosol)
   Genes: WP_000057159.1

12. Phenylalanine Transaminase, EC 2.6.1.1, 2.6.1.42, 2.6.1.5, 2.6.1.57, 2.6.1.58, 2.6.1.9
   2-Oxoglutarate + L-phenylalanine ⇌ L-glutamate + keto-phenylpyruvate  (cytosol)
   Genes: 1169384.3.2233_20.peg or 1169384.3.2868_21.peg or 1169384.3.4461_16.peg or 1169384.3.985_16_21.peg or 1169384.3.985_16_21.peg
   Rhea 25155; KEGG R00694; MetaNetX MNXR102631

13. L-arogenate:2-oxoglutarate aminotransferase, EC 2.6.1.57
   L-Arogenate + Oxaloacetate ⇌ L-aspartate + Prephenate  (cytosol)
   Genes: 1169384.3.2233_20.peg or 1169384.3.2868_21.peg or 1169384.3.4461_16.peg or 1169384.3.985_16_21.peg or 1169384.3.985_16_21.peg
   MetaNetX MNXR8691

14. prephenate dehydratase, EC 4.2.1.51
   H+ + Prephenate → CO2 + H2O + keto-phenylpyruvate  (cytosol)
   Genes: 1169384.3.2829_10_13.peg
   MetaNetX MNXR4404

15. L-quinate:NADP+ 3-oxidoreductase
   NADP+ + Quinate ⇌ 3-Dehydroquinate + H+ + NADPH  (cytosol)
   Genes: WP_000383469.1

16. Quinate:NAD+ 5-oxidoreductase
   NAD+ + Quinate ⇌ 3-Dehydroquinate + H+ + NADH  (cytosol)
   Genes: WP_000383469.1

17. Phenylacetate Coenzyme A Ligase, EC 6.2.1.30
   ATP + CoA + phenylacetate → AMP + phenylacetyl-CoA(4-) + Diphosphate  (cytosol)
   Rhea 20959; KEGG R02539; MetaNetX MNXR102315

18. predicted multicomponent oxygenase/reductase subunit for phenylacetic acid degradation, EC 1.14.13.149
   H2O + O2 + phenylacetyl-CoA(4-) → cis-dihydrodiol derivative of phenylacetyl-CoA  (cytosol)

19. Beta-ketoadipyl-CoA thiolase, EC 2.3.1.16
   CoA + cis-dihydrodiol derivative of phenylacetyl-CoA + H2O → Acetyl-CoA + 3-hydroxyadipyl-CoA  (cytosol)

20. L-Phenylalanine Carboxy-Lyase, EC 4.1.1.28, 4.1.1.53
   H+ + L-phenylalanine → CO2 + 2-phenylethanamine  (cytosol)
   Genes: WP_001005579.1 or WIS_RS03705
   Rhea 19720; KEGG R00699; MetaNetX MNXR102650

Subsystem: Phenylalanine metabolism